Alternate Carbon and Nitrogen source, Amines and Polyamines Metabolism in an organism or community that the file does not name
Subsystem of SRR9205657.asm1 (Gibbons-Lab/2021_microbiome_course_data), a genome-scale metabolic model of an organism or community that the file does not name. It holds 3 reactions and 1 gene.
The model file names no subsystems; reactions are grouped by the subsystem or pathway that their identifiers have in BiGG, VMH, KEGG or MetaCyc, so a group may be only a fragment of its pathway.

- Choline sulfate + H2O → Choline + H+ + Sulfate in the cytosol. CHOLINE-SULFATASE-RXN (EC 3.1.6.6), encoded by k141_30_45. Rhea 20820, 20821; KEGG R01028; MetaNetX MNXR96704.
- Glycine betaine + H2O + O2 → N,N-Dimethylglycine + Formaldehyde + Hydrogen peroxide in the cytosol. Glycine betaine demethylase, no gene assigned.
- N,N-Dimethylglycine + H2O + NAD+ ⇌ Formaldehyde + H+ + NADH + Sarcosine in the cytosol. Dimethylglycine dehydrogenase, no gene assigned.